2-Oxocarboxylic acid metabolism - Leucobacter muris
KEGG pathway leu01210
Organism: Leucobacter muris (Prokaryotes > Bacteria > Actinomycetota > Leucobacter)
Projected from a reference pathway through KEGG orthologs, so not all of it need apply to this organism.
Only part of this genome's gene assignments is listed here.
Class: Pathway map

2-Oxocarboxylic acids, also called 2-oxo acids and alpha-keto acids, are the most elementary set of metabolites that includes pyruvate (2-oxopropanoate), 2-oxobutanoate, oxaloacetate (2-oxosuccinate) and 2-oxoglutarate. This diagram illustrates the architecture of chain extension and modification reaction modules for 2-oxocarboxylic acids. The chain extension module RM001 is a tricarboxylic pathway where acetyl-CoA derived carbon is used to extend the chain length by one. The chain modification modules RM002 (including RM032) and RM033, together with a reductive amination step (RC00006 or RC00036), generate basic and branched-chain amino acids, respectively. The modification module RM030 is used in the biosynthesis of glucosinolates, a class of plant secondary metabolites, for conversion to oxime followed by addition of thio-glucose moiety. Furthermore, the chain extension from 2-oxoadipate to 2-oxosuberate is followed by coenzyme B biosynthesis in methonogenic archaea.

## Valine/isoleucine biosynthesis, pyruvate => valine / 2-oxobutanoate => isoleucine (module M00019, complete in this genome)
1) Pyruvate => (S)-2-Acetolactate. (S)-2-Acetolactate + CO2 <=> 2 Pyruvate (R00226, EC 2.2.1.6). Catalysed by acetolactate synthase I/II/III large subunit: Leucomu_05080, Leucomu_09965, Leucomu_12060, Leucomu_12490, Leucomu_14095; acetolactate synthase I/III small subunit: ilvN (Leucomu_05085).
2) (S)-2-Acetolactate <=> 3-Hydroxy-3-methyl-2-oxobutanoic acid (R05071, EC 1.1.1.86). Catalysed by ketol-acid reductoisomerase: ilvC (Leucomu_05090).
3) 3-Hydroxy-3-methyl-2-oxobutanoic acid => (R)-2,3-Dihydroxy-3-methylbutanoate. (R)-2,3-Dihydroxy-3-methylbutanoate + NADP+ <=> 3-Hydroxy-3-methyl-2-oxobutanoic acid + NADPH + H+ (R04440, EC 1.1.1.86). Catalysed by ketol-acid reductoisomerase: ilvC.
Alternative to steps 2-3: (S)-2-Acetolactate => (R)-2,3-Dihydroxy-3-methylbutanoate. (R)-2,3-Dihydroxy-3-methylbutanoate + NADP+ <=> (S)-2-Acetolactate + NADPH + H+ (R04439, EC 1.1.1.86). Catalysed by ketol-acid reductoisomerase: ilvC.
4) (R)-2,3-Dihydroxy-3-methylbutanoate => 3-Methyl-2-oxobutanoic acid. (R)-2,3-Dihydroxy-3-methylbutanoate <=> 3-Methyl-2-oxobutanoic acid + H2O (R04441, EC 4.2.1.9). Catalysed by dihydroxy-acid dehydratase: ilvD (Leucomu_05075).
5) 3-Methyl-2-oxobutanoic acid <=> L-Valine. L-Valine + 2-Oxoglutarate <=> 3-Methyl-2-oxobutanoic acid + L-Glutamate (R01214, EC 2.6.1.42). Catalysed by branched-chain amino acid aminotransferase: Leucomu_09295.
6) New starting compound: 2-Oxobutanoate => (S)-2-Aceto-2-hydroxybutanoate. Pyruvate + 2-Oxobutanoate <=> (S)-2-Aceto-2-hydroxybutanoate + CO2 (R08648, EC 2.2.1.6). Catalysed by acetolactate synthase I/II/III large subunit: Leucomu_05080, Leucomu_09965, Leucomu_12060, Leucomu_12490, Leucomu_14095; acetolactate synthase I/III small subunit: ilvN.
7) (S)-2-Aceto-2-hydroxybutanoate <=> (R)-3-Hydroxy-3-methyl-2-oxopentanoate (R05069, EC 1.1.1.86). Catalysed by ketol-acid reductoisomerase: ilvC.
8) (R)-3-Hydroxy-3-methyl-2-oxopentanoate => (R)-2,3-Dihydroxy-3-methylpentanoate. (R)-2,3-Dihydroxy-3-methylpentanoate + NADP+ <=> (R)-3-Hydroxy-3-methyl-2-oxopentanoate + NADPH + H+ (R05068, EC 1.1.1.86). Catalysed by ketol-acid reductoisomerase: ilvC.
9) (R)-2,3-Dihydroxy-3-methylpentanoate => (S)-3-Methyl-2-oxopentanoic acid. (R)-2,3-Dihydroxy-3-methylpentanoate <=> (S)-3-Methyl-2-oxopentanoic acid + H2O (R05070, EC 4.2.1.9). Catalysed by dihydroxy-acid dehydratase: ilvD.
10) (S)-3-Methyl-2-oxopentanoic acid <=> L-Isoleucine. L-Isoleucine + 2-Oxoglutarate <=> (S)-3-Methyl-2-oxopentanoic acid + L-Glutamate (R02199, EC 2.6.1.42). Catalysed by branched-chain amino acid aminotransferase: Leucomu_09295.

## Citrate cycle, first carbon oxidation, oxaloacetate => 2-oxoglutarate (module M00010, complete in this genome)
1) Oxaloacetate + Acetyl-CoA => Citrate. Reaction R00351.
2) Citrate => Isocitrate. Citrate <=> cis-Aconitate + H2O (R01325, EC 4.2.1.3). Catalysed by aconitate hydratase A / 2-methylisocitrate dehydratase: acnA (Leucomu_07770). Then: Isocitrate <=> cis-Aconitate + H2O (R01900, EC 4.2.1.3). Catalysed by aconitate hydratase A / 2-methylisocitrate dehydratase: acnA. Alternatively: Citrate <=> Isocitrate (R01324, EC 4.2.1.3). Catalysed by aconitate hydratase A / 2-methylisocitrate dehydratase: acnA.
3) Isocitrate => 2-Oxoglutarate. Isocitrate + NADP+ <=> Oxalosuccinate + NADPH + H+ (R01899, EC 1.1.1.42). Catalysed by isocitrate dehydrogenase: Leucomu_12140. Then: Oxalosuccinate <=> 2-Oxoglutarate + CO2 (R00268, EC 1.1.1.42). Catalysed by isocitrate dehydrogenase: Leucomu_12140. Alternatively: Isocitrate + NADP+ <=> 2-Oxoglutarate + CO2 + NADPH + H+ (R00267, EC 1.1.1.42). Catalysed by isocitrate dehydrogenase: Leucomu_12140.

## Leucine biosynthesis, 2-oxoisovalerate => 2-oxoisocaproate (module M00432, complete in this genome)
1) 3-Methyl-2-oxobutanoic acid + Acetyl-CoA => alpha-Isopropylmalate. alpha-Isopropylmalate + CoA <=> Acetyl-CoA + 3-Methyl-2-oxobutanoic acid + H2O (R01213, EC 2.3.3.13). Catalysed by 2-isopropylmalate synthase: Leucomu_09645.
2) alpha-Isopropylmalate => (2R,3S)-3-Isopropylmalate. alpha-Isopropylmalate <=> 2-Isopropylmaleate + H2O (R03968, EC 4.2.1.33). Catalysed by 3-isopropylmalate/(R)-2-methylmalate dehydratase large subunit: leuC (Leucomu_06815); 3-isopropylmalate/(R)-2-methylmalate dehydratase small subunit: leuD (Leucomu_06820). Then: (2R,3S)-3-Isopropylmalate <=> 2-Isopropylmaleate + H2O (R04001, EC 4.2.1.33). Catalysed by 3-isopropylmalate/(R)-2-methylmalate dehydratase large subunit: leuC; 3-isopropylmalate/(R)-2-methylmalate dehydratase small subunit: leuD.
3) (2R,3S)-3-Isopropylmalate => 4-Methyl-2-oxopentanoate. (2R,3S)-3-Isopropylmalate + NAD+ <=> (2S)-2-Isopropyl-3-oxosuccinate + NADH + H+ (R04426, EC 1.1.1.85). Catalysed by 3-isopropylmalate dehydrogenase: Leucomu_02925, Leucomu_09300. Then: 4-Methyl-2-oxopentanoate + CO2 <=> (2S)-2-Isopropyl-3-oxosuccinate (R01652). Non-enzymatic.

## Ornithine biosynthesis, glutamate => ornithine (module M00028, partly present)
1) L-Glutamate => N-Acetyl-L-glutamate. Acetyl-CoA + L-Glutamate <=> CoA + N-Acetyl-L-glutamate (R00259, EC 2.3.1.1). Catalysed by glutamate N-acetyltransferase / amino-acid N-acetyltransferase: argJ (Leucomu_05515).
2) N-Acetyl-L-glutamate => N-Acetyl-L-glutamate 5-phosphate. ATP + N-Acetyl-L-glutamate <=> ADP + N-Acetyl-L-glutamate 5-phosphate (R02649, EC 2.7.2.8). Catalysed by acetylglutamate kinase: argB (Leucomu_05520).
3) N-Acetyl-L-glutamate 5-phosphate => N-Acetyl-L-glutamate 5-semialdehyde. Reaction R03443.
4) N-Acetyl-L-glutamate 5-semialdehyde => N-Acetylornithine. Reaction R02283.
5) N-Acetylornithine => L-Ornithine. N-Acetylornithine + H2O <=> Acetate + L-Ornithine (R00669, EC 3.5.1.16). Catalysed by acetylornithine deacetylase: Leucomu_08645. Alternatively: N-Acetylornithine + L-Glutamate <=> L-Ornithine + N-Acetyl-L-glutamate (R02282, EC 2.3.1.35). Catalysed by glutamate N-acetyltransferase / amino-acid N-acetyltransferase: argJ.

## Isoleucine biosynthesis, pyruvate => 2-oxobutanoate (module M00535, partly present)
1) Pyruvate => (R)-2-Methylmalate. Reaction R07399.
2) (R)-2-Methylmalate => 2-Methylmaleate. (R)-2-Methylmalate <=> 2-Methylmaleate + H2O (R03896, EC 4.2.1.35). Catalysed by 3-isopropylmalate/(R)-2-methylmalate dehydratase large subunit: leuC; 3-isopropylmalate/(R)-2-methylmalate dehydratase small subunit: leuD.
3) 2-Methylmaleate => D-erythro-3-Methylmalate. 2-Methylmaleate + H2O <=> D-erythro-3-Methylmalate (R03898, EC 4.2.1.35). Catalysed by 3-isopropylmalate/(R)-2-methylmalate dehydratase large subunit: leuC; 3-isopropylmalate/(R)-2-methylmalate dehydratase small subunit: leuD.
4) D-erythro-3-Methylmalate => 2-Oxobutanoate. 2-Oxobutanoate + CO2 + NADH + H+ <=> D-erythro-3-Methylmalate + NAD+ (R00994, EC 1.1.1.85). Catalysed by 3-isopropylmalate dehydrogenase: Leucomu_02925, Leucomu_09300.

## Further reactions
2-Oxoglutarate <=> L-Glutamate. L-Alanine + 2-Oxoglutarate <=> Pyruvate + L-Glutamate (R00258, EC 2.6.1.2). Catalysed by alanine-synthesizing transaminase: Leucomu_14220.
Links 2-Oxoglutarate + L-Phenylalanine and L-Glutamate + Phenylpyruvate. L-Phenylalanine + 2-Oxoglutarate <=> Phenylpyruvate + L-Glutamate (R00694, EC 2.6.1.1). Catalysed by aspartate aminotransferase: Leucomu_01430.
Links 2-Oxoglutarate + L-Tyrosine and L-Glutamate + 3-(4-Hydroxyphenyl)pyruvate. L-Tyrosine + 2-Oxoglutarate <=> 3-(4-Hydroxyphenyl)pyruvate + L-Glutamate (R00734, EC 2.6.1.1). Catalysed by aspartate aminotransferase: Leucomu_01430.
2-Oxoglutarate => Succinyl-CoA. 2-Oxoglutarate + CoA + NAD+ <=> Succinyl-CoA + CO2 + NADH + H+ (R08549, EC 1.2.1.105). Catalysed by dihydrolipoyl dehydrogenase: lpdA (Leucomu_07700); multifunctional 2-oxoglutarate metabolism enzyme: Leucomu_04595.
2-Oxoadipate => Glutaryl-CoA. 2-Oxoadipate + CoA + NAD+ <=> Glutaryl-CoA + CO2 + NADH + H+ (R01933, EC 1.2.1.-). Catalysed by dihydrolipoyl dehydrogenase: lpdA.
Pyruvate => Acetyl-CoA. Pyruvate + CoA + NAD+ <=> Acetyl-CoA + CO2 + NADH + H+ (R00209, EC 1.2.1.104). Catalysed by pyruvate dehydrogenase E1 component: aceE (Leucomu_07580); dihydrolipoyl dehydrogenase: lpdA; pyruvate dehydrogenase E2 component (dihydrolipoyllysine-residue acetyltransferase): sucB (Leucomu_07695).
3-Methyl-2-oxobutanoic acid => 2-Methylpropanoyl-CoA. 3-Methyl-2-oxobutanoic acid + CoA + NAD+ <=> 2-Methylpropanoyl-CoA + CO2 + NADH + H+ (R01210, EC 1.2.1.25). Catalysed by 2-oxoisovalerate dehydrogenase E1 component subunit alpha: Leucomu_14880; dihydrolipoyl dehydrogenase: lpdA; 2-oxoisovalerate dehydrogenase E2 component (dihydrolipoyl transacylase): Leucomu_14870.
2-Oxobutanoate <=> (S)-2-Aminobutanoate. (S)-2-Aminobutanoate + 2-Oxoglutarate <=> 2-Oxobutanoate + L-Glutamate (R10991, EC 2.6.1.42). Catalysed by branched-chain amino acid aminotransferase: Leucomu_09295.
(S)-3-Methyl-2-oxopentanoic acid => (S)-2-Methylbutanoyl-CoA. (S)-3-Methyl-2-oxopentanoic acid + CoA + NAD+ <=> (S)-2-Methylbutanoyl-CoA + CO2 + NADH + H+ (R03171, EC 1.2.1.25). Catalysed by 2-oxoisovalerate dehydrogenase E1 component subunit alpha: Leucomu_14880; dihydrolipoyl dehydrogenase: lpdA; 2-oxoisovalerate dehydrogenase E2 component (dihydrolipoyl transacylase): Leucomu_14870.
Oxaloacetate <=> L-Aspartate. L-Aspartate + 2-Oxoglutarate <=> Oxaloacetate + L-Glutamate (R00355, EC 2.6.1.1). Catalysed by aspartate aminotransferase: Leucomu_01430.
alpha-Isopropylmalate => (2R,3S)-3-Isopropylmalate. (2R,3S)-3-Isopropylmalate <=> alpha-Isopropylmalate (R10170, EC 4.2.1.33). Catalysed by 3-isopropylmalate/(R)-2-methylmalate dehydratase large subunit: leuC; 3-isopropylmalate/(R)-2-methylmalate dehydratase small subunit: leuD.
(2R,3S)-3-Isopropylmalate => 4-Methyl-2-oxopentanoate. (2R,3S)-3-Isopropylmalate + NAD+ <=> 4-Methyl-2-oxopentanoate + CO2 + NADH + H+ (R10052, EC 1.1.1.85). Catalysed by 3-isopropylmalate dehydrogenase: Leucomu_02925, Leucomu_09300.
4-Methyl-2-oxopentanoate <=> L-Leucine. L-Leucine + 2-Oxoglutarate <=> 4-Methyl-2-oxopentanoate + L-Glutamate (R01090, EC 2.6.1.42). Catalysed by branched-chain amino acid aminotransferase: Leucomu_09295.
4-Methyl-2-oxopentanoate => 3-Methylbutanoyl-CoA. 4-Methyl-2-oxopentanoate + CoA + NAD+ <=> 3-Methylbutanoyl-CoA + CO2 + NADH + H+ (R01651, EC 1.2.1.25). Catalysed by 2-oxoisovalerate dehydrogenase E1 component subunit alpha: Leucomu_14880; dihydrolipoyl dehydrogenase: lpdA; 2-oxoisovalerate dehydrogenase E2 component (dihydrolipoyl transacylase): Leucomu_14870.
2-(2'-Methylthio)ethylmalic acid <=> 3-(2'-Methylthio)ethylmalic acid (R08620, EC 4.2.1.170). Catalysed by 3-isopropylmalate/(R)-2-methylmalate dehydratase large subunit: leuC.
Links 2-Oxo-5-methylthiopentanoic acid and Homomethionine. 2-Oxo-5-methylthiopentanoic acid + L-Amino acid <=> Homomethionine + 2-Oxo acid (R08622, EC 2.6.1.-). Catalysed by branched-chain amino acid aminotransferase: Leucomu_09295.
2-(3'-Methylthio)propylmalic acid <=> 3-(3'-Methylthio)propylmalic acid (R08624, EC 4.2.1.170). Catalysed by 3-isopropylmalate/(R)-2-methylmalate dehydratase large subunit: leuC.
Links 2-Oxo-6-methylthiohexanoic acid and Dihomomethionine. 2-Oxo-6-methylthiohexanoic acid + L-Amino acid <=> Dihomomethionine + 2-Oxo acid (R08626, EC 2.6.1.-). Catalysed by branched-chain amino acid aminotransferase: Leucomu_09295.
2-(4'-Methylthio)butylmalic acid <=> 3-(4'-Methylthio)butylmalic acid (R08628, EC 4.2.1.170). Catalysed by 3-isopropylmalate/(R)-2-methylmalate dehydratase large subunit: leuC.
2-(5'-Methylthio)pentylmalic acid <=> 3-(5'-Methylthio)pentylmalic acid (R08634, EC 4.2.1.170). Catalysed by 3-isopropylmalate/(R)-2-methylmalate dehydratase large subunit: leuC.
2-(6'-Methylthio)hexylmalic acid <=> 3-(6'-Methylthio)hexylmalic acid (R08641, EC 4.2.1.170). Catalysed by 3-isopropylmalate/(R)-2-methylmalate dehydratase large subunit: leuC.
2-(7'-Methylthio)heptylmalic acid <=> 3-(7'-Methylthio)heptylmalic acid (R08645, EC 4.2.1.170). Catalysed by 3-isopropylmalate/(R)-2-methylmalate dehydratase large subunit: leuC.

## Modules complete in this genome
Valine/isoleucine biosynthesis, pyruvate => valine / 2-oxobutanoate => isoleucine (M00019)
Citrate cycle, first carbon oxidation, oxaloacetate => 2-oxoglutarate (M00010)
Citrate cycle, second carbon oxidation, 2-oxoglutarate => oxaloacetate (M00011)
Leucine biosynthesis, 2-oxoisovalerate => 2-oxoisocaproate (M00432)
Pyruvate oxidation, pyruvate => acetyl-CoA (M00307)

## Related pathways
Citrate cycle (TCA cycle); Arginine biosynthesis; Alanine, aspartate and glutamate metabolism; Glycine, serine and threonine metabolism; Cysteine and methionine metabolism; Valine, leucine and isoleucine biosynthesis; Lysine biosynthesis; Lysine degradation; Pyruvate metabolism; Propanoate metabolism; Methane metabolism
